Galactose metabolism in Bacteroides eggerthii 1_2_48FAA
Subsystem of AGORA 1.03 Bacteroides eggerthii 1_2_48FAA, a genome-scale metabolic model of Bacteroides eggerthii 1_2_48FAA. It holds 5 reactions and 23 genes.

- Water + Lactose => D-Galactose + D-glucose in the cytosol. b-galactosidase (EC 3.2.1.108, 3.2.1.23), encoded by 665953.3.peg.1018 or 665953.3.peg.1026 or (665953.3.peg.1155 and 665953.3.peg.3387 and 665953.3.peg.3546) or (665953.3.peg.1165 and 665953.3.peg.1166) or (665953.3.peg.1170 and 665953.3.peg.668) or (665953.3.peg.2146 and 665953.3.peg.3776 and 665953.3.peg.673) or 665953.3.peg.2274 or 665953.3.peg.2342 or 665953.3.peg.2897 or (665953.3.peg.3576 and 665953.3.peg.674 and 665953.3.peg.675) or 665953.3.peg.505.
- ATP + D-Galactose => ADP + (2R,3R,4S,5R,6R)-3,4,5-trihydroxy-6-(hydroxymethyl)oxan-2-yl phosphate + proton in the cytosol. Galactokinase, encoded by 665953.3.peg.3242.
- (2R,3R,4S,5R,6R)-3,4,5-trihydroxy-6-(hydroxymethyl)oxan-2-yl phosphate + UDPglucose <=> D-Glucose 1-phosphate + UDP-D-galactose(2-) in the cytosol. UDPglucose-Hexose-1-Phosphate Uridylyltransferase (EC 2.7.7.12), no gene assigned.
- D-Glucose 1-phosphate + proton + UTP <=> Diphosphate + UDPglucose in the cytosol. UTP-Glucose-1-Phosphate Uridylyltransferase, no gene assigned.
- UDPglucose <=> UDP-D-galactose(2-) in the cytosol. UDPglucose 4-Epimerase (EC 5.1.3.2), encoded by 665953.3.peg.2383 or 665953.3.peg.2669 or 665953.3.peg.3214.

Genes: 665953.3.peg.3242, 665953.3.peg.1018, 665953.3.peg.1026, 665953.3.peg.1155, 665953.3.peg.3387, 665953.3.peg.3546, 665953.3.peg.1165, 665953.3.peg.1166, 665953.3.peg.1170, 665953.3.peg.668, 665953.3.peg.2146, 665953.3.peg.3776, 665953.3.peg.673, 665953.3.peg.2274, 665953.3.peg.2342, 665953.3.peg.2897, 665953.3.peg.3576, 665953.3.peg.674, 665953.3.peg.675, 665953.3.peg.505, 665953.3.peg.2383, 665953.3.peg.2669, 665953.3.peg.3214